One subsystem of model_spneumoniaeR6 (BioSystemsUM/biomeneco), a genome-scale metabolic model of an organism or community that the file does not name: 17 reactions and 12 genes.

1. (2R,3S)-3-Isopropylmalate+NAD+=>(2S)-2-Isopropyl-3-oxosuccinate+NADH+H+, EC 1.1.1.85
   (2R,3S)-3-Isopropylmalate + NAD+ -> NADH + (2S)-2-Isopropyl-3-oxosuccinate + H+  (inlasmic)
   Genes: leuB
   KEGG R04426

2. (2S)-2-Isopropyl-3-oxosuccinate=>4-Methyl-2-oxopentanoate+CO2, EC 1.1.1.85
   (2S)-2-Isopropyl-3-oxosuccinate -> 4-Methyl-2-oxopentanoate + CO2  (inlasmic)
   Genes: leuB or spr1140
   KEGG R01652

3. 4-Methyl-2-oxopentanoate+L-Glutamate=>L-Leucine+2-Oxoglutarate, EC 2.6.1.42, 2.6.1.6
   4-Methyl-2-oxopentanoate + L-Glutamate -> 2-Oxoglutarate + L-Leucine  (inlasmic)
   Genes: ilvE
   KEGG R01090

4. L-Phenylalanine+2-Oxoglutarate<=>Phenylpyruvate+L-Glutamate, EC 2.6.1.1, 2.6.1.5, 2.6.1.57, 2.6.1.9
   2-Oxoglutarate + L-Phenylalanine <-> Phenylpyruvate + L-Glutamate  (inlasmic)
   Genes: aspC or spr1404 or aspB
   KEGG R00694

5. (S)-3-Methyl-2-oxopentanoicacid+L-Glutamate=>L-Isoleucine+2-Oxoglutarate, EC 2.6.1.42
   (S)-3-Methyl-2-oxopentanoic acid + L-Glutamate -> 2-Oxoglutarate + L-Isoleucine  (inlasmic)
   Genes: ilvE
   KEGG R02199

6. Oxaloacetate+L-Glutamate=>L-Aspartate+2-Oxoglutarate, EC 2.6.1.1
   Oxaloacetate + L-Glutamate -> 2-Oxoglutarate + L-Aspartate  (inlasmic)
   Genes: spr1404 or aspC or aspB
   KEGG R00355

7. ATP+L-Aspartate=>ADP+4-Phospho-L-aspartate, EC 2.7.2.4
   L-Aspartate + ATP -> 4-Phospho-L-aspartate + ADP  (inlasmic)
   Genes: lysC
   KEGG R00480

8. 4-Phospho-L-aspartate+NADPH+H+=>L-Aspartate4-semialdehyde+Orthophosphate+NADP+, EC 1.2.1.11
   H+ + 4-Phospho-L-aspartate + NADPH -> NADP+ + L-Aspartate 4-semialdehyde + Orthophosphate  (inlasmic)
   Genes: asd
   KEGG R02291

9. 3-Methyl-2-oxobutanoicacid+L-Glutamate=>L-Valine+2-Oxoglutarate, EC 2.6.1.42, 2.6.1.6
   3-Methyl-2-oxobutanoic acid + L-Glutamate -> L-Valine + 2-Oxoglutarate  (inlasmic)
   Genes: ilvE
   KEGG R01214

10. (R)-2,3-Dihydroxy-3-methylpentanoate+NADP+<=>(R)-3-Hydroxy-3-methyl-2-oxopentanoate+NADPH+H+, EC 1.1.1.86
   NADP+ + (R)-2,3-Dihydroxy-3-methylpentanoate <-> H+ + NADPH + (R)-3-Hydroxy-3-methyl-2-oxopentanoate  (inlasmic)
   Genes: ilvC
   KEGG R05068

11. (S)-2-Aceto-2-hydroxybutanoate<=>(R)-3-Hydroxy-3-methyl-2-oxopentanoate, EC 1.1.1.86, 5.4.99.3
   (S)-2-Aceto-2-hydroxybutanoate <-> (R)-3-Hydroxy-3-methyl-2-oxopentanoate  (inlasmic)
   Genes: ilvC
   KEGG R05069

12. (R)-2,3-Dihydroxy-3-methylpentanoate=>(S)-3-Methyl-2-oxopentanoicacid+H2O, EC 4.2.1.9
   (R)-2,3-Dihydroxy-3-methylpentanoate -> H2O + (S)-3-Methyl-2-oxopentanoic acid  (inlasmic)
   Genes: ilvD
   KEGG R05070

13. Pyruvate+2-Oxobutanoate=>(S)-2-Aceto-2-hydroxybutanoate+CO2, EC 2.2.1.6
   Pyruvate + 2-Oxobutanoate -> (S)-2-Aceto-2-hydroxybutanoate + CO2  (inlasmic)
   Genes: ilvB and ilvH
   KEGG R08648

14. 2Pyruvate=>(S)-2-Acetolactate+CO2, EC 2.2.1.6
   2 Pyruvate -> (S)-2-Acetolactate + CO2  (inlasmic)
   Genes: ilvB and ilvH
   KEGG R00226

15. (S)-2-Acetolactate=>3-Hydroxy-3-methyl-2-oxobutanoicacid, EC 1.1.1.86, 5.4.99.3
   (S)-2-Acetolactate -> 3-Hydroxy-3-methyl-2-oxobutanoic acid  (inlasmic)
   Genes: ilvC
   KEGG R05071

16. 3-Hydroxy-3-methyl-2-oxobutanoicacid+NADPH+H+=>(R)-2,3-Dihydroxy-3-methylbutanoate+NADP+, EC 1.1.1.86
   3-Hydroxy-3-methyl-2-oxobutanoic acid + H+ + NADPH -> NADP+ + (R)-2,3-Dihydroxy-3-methylbutanoate  (inlasmic)
   Genes: ilvC
   KEGG R04440

17. (R)-2,3-Dihydroxy-3-methylbutanoate=>3-Methyl-2-oxobutanoicacid+H2O, EC 4.2.1.9
   (R)-2,3-Dihydroxy-3-methylbutanoate -> H2O + 3-Methyl-2-oxobutanoic acid  (inlasmic)
   Genes: ilvD
   KEGG R04441

Subsystem: 2-Oxocarboxylic acid metabolism